A KEGG organism pathway
Organism: Lactobacillus gallinarum (Prokaryotes > Bacteria > Bacilli > Lactobacillus) (part 1 of 3)
Genes are placed on KEGG's reference pathway by orthology. The organism may not use every step.

[Reaction sequence 1]
(1) Acetyl-[acyl-carrier protein] + Malonyl-[acyl-carrier protein] <=> Acetoacetyl-[acp]. Acetyl-[acyl-carrier protein] + Malonyl-[acyl-carrier protein] <=> Acetoacetyl-[acp] + CO2 + Acyl-carrier protein (R04355, EC 2.3.1.179). Catalysed by 3-oxoacyl-[acyl-carrier-protein] synthase II: AO203_04655.
(2) Acetoacetyl-[acp] <=> (3R)-3-Hydroxybutanoyl-[acyl-carrier protein]. (3R)-3-Hydroxybutanoyl-[acyl-carrier protein] + NADP+ <=> Acetoacetyl-[acp] + NADPH + H+ (R04533, EC 1.1.1.100). Catalysed by 3-oxoacyl-[acyl-carrier protein] reductase: AO203_04650, AO203_06090.
(3) (3R)-3-Hydroxybutanoyl-[acyl-carrier protein] <=> But-2-enoyl-[acyl-carrier protein]. (3R)-3-Hydroxybutanoyl-[acyl-carrier protein] <=> But-2-enoyl-[acyl-carrier protein] + H2O (R04428, EC 4.2.1.59). Catalysed by 3-hydroxyacyl-[acyl-carrier-protein] dehydratase: AO203_04625, AO203_04665.
(4) But-2-enoyl-[acyl-carrier protein] <=> Butyryl-[acp]. Butyryl-[acp] + NAD+ <=> But-2-enoyl-[acyl-carrier protein] + NADH + H+ (R04429, EC 1.3.1.9). Catalysed by enoyl-[acyl-carrier protein] reductase I: AO203_04685. Alternatively: Butyryl-[acp] + NADP+ <=> But-2-enoyl-[acyl-carrier protein] + NADPH + H+ (R04430, EC 1.3.1.10). Catalysed by enoyl-[acyl-carrier protein] reductase I: AO203_04685.
(5) Butyryl-[acp] + Malonyl-[acyl-carrier protein] <=> 3-Oxohexanoyl-[acp]. Butyryl-[acp] + Malonyl-[acyl-carrier protein] <=> 3-Oxohexanoyl-[acp] + CO2 + Acyl-carrier protein (R04952, EC 2.3.1.179). Catalysed by 3-oxoacyl-[acyl-carrier-protein] synthase II: AO203_04655.
(6) 3-Oxohexanoyl-[acp] <=> (3R)-3-Hydroxyhexanoyl-[acyl-carrier protein]. (3R)-3-Hydroxyhexanoyl-[acyl-carrier protein] + NADP+ <=> 3-Oxohexanoyl-[acp] + NADPH + H+ (R04953, EC 1.1.1.100). Catalysed by 3-oxoacyl-[acyl-carrier protein] reductase: AO203_04650, AO203_06090.
(7) (3R)-3-Hydroxyhexanoyl-[acyl-carrier protein] <=> trans-Hex-2-enoyl-[acp]. (3R)-3-Hydroxyhexanoyl-[acyl-carrier protein] <=> trans-Hex-2-enoyl-[acp] + H2O (R04954, EC 4.2.1.59). Catalysed by 3-hydroxyacyl-[acyl-carrier-protein] dehydratase: AO203_04625, AO203_04665.
(8) trans-Hex-2-enoyl-[acp] <=> Hexanoyl-[acp]. Hexanoyl-[acp] + NAD+ <=> trans-Hex-2-enoyl-[acp] + NADH + H+ (R04955, EC 1.3.1.9). Catalysed by enoyl-[acyl-carrier protein] reductase I: AO203_04685. Alternatively: Hexanoyl-[acp] + NADP+ <=> trans-Hex-2-enoyl-[acp] + NADPH + H+ (R04956, EC 1.3.1.10). Catalysed by enoyl-[acyl-carrier protein] reductase I: AO203_04685.
(9) Hexanoyl-[acp] + Malonyl-[acyl-carrier protein] <=> 3-Oxooctanoyl-[acp]. Hexanoyl-[acp] + Malonyl-[acyl-carrier protein] <=> 3-Oxooctanoyl-[acp] + CO2 + Acyl-carrier protein (R04957, EC 2.3.1.179). Catalysed by 3-oxoacyl-[acyl-carrier-protein] synthase II: AO203_04655.
(10) 3-Oxooctanoyl-[acp] <=> (3R)-3-Hydroxyoctanoyl-[acyl-carrier protein]. (3R)-3-Hydroxyoctanoyl-[acyl-carrier protein] + NADP+ <=> 3-Oxooctanoyl-[acp] + NADPH + H+ (R04536, EC 1.1.1.100). Catalysed by 3-oxoacyl-[acyl-carrier protein] reductase: AO203_04650, AO203_06090.
(11) (3R)-3-Hydroxyoctanoyl-[acyl-carrier protein] <=> trans-Oct-2-enoyl-[acp]. (3R)-3-Hydroxyoctanoyl-[acyl-carrier protein] <=> trans-Oct-2-enoyl-[acp] + H2O (R04537, EC 4.2.1.59). Catalysed by 3-hydroxyacyl-[acyl-carrier-protein] dehydratase: AO203_04625, AO203_04665.
(12) trans-Oct-2-enoyl-[acp] <=> Octanoyl-[acp]. Octanoyl-[acp] + NAD+ <=> trans-Oct-2-enoyl-[acp] + NADH + H+ (R04958, EC 1.3.1.9). Catalysed by enoyl-[acyl-carrier protein] reductase I: AO203_04685. Alternatively: Octanoyl-[acp] + NADP+ <=> trans-Oct-2-enoyl-[acp] + NADPH + H+ (R04959, EC 1.3.1.10). Catalysed by enoyl-[acyl-carrier protein] reductase I: AO203_04685.
(13) Octanoyl-[acp] + Malonyl-[acyl-carrier protein] <=> 3-Oxodecanoyl-[acp]. Octanoyl-[acp] + Malonyl-[acyl-carrier protein] <=> 3-Oxodecanoyl-[acp] + CO2 + Acyl-carrier protein (R04960, EC 2.3.1.179). Catalysed by 3-oxoacyl-[acyl-carrier-protein] synthase II: AO203_04655.
(14) 3-Oxodecanoyl-[acp] <=> (3R)-3-Hydroxydecanoyl-[acyl-carrier protein]. (3R)-3-Hydroxydecanoyl-[acyl-carrier protein] + NADP+ <=> 3-Oxodecanoyl-[acp] + NADPH (R04534, EC 1.1.1.100). Catalysed by 3-oxoacyl-[acyl-carrier protein] reductase: AO203_04650, AO203_06090.
(15) (3R)-3-Hydroxydecanoyl-[acyl-carrier protein] <=> trans-Dec-2-enoyl-[acp]. (3R)-3-Hydroxydecanoyl-[acyl-carrier protein] <=> trans-Dec-2-enoyl-[acp] + H2O (R04535, EC 4.2.1.59). Catalysed by 3-hydroxyacyl-[acyl-carrier-protein] dehydratase: AO203_04625, AO203_04665.
(16) trans-Dec-2-enoyl-[acp] <=> Decanoyl-[acp]. Decanoyl-[acp] + NAD+ <=> trans-Dec-2-enoyl-[acp] + NADH + H+ (R04961, EC 1.3.1.9). Catalysed by enoyl-[acyl-carrier protein] reductase I: AO203_04685. Alternatively: Decanoyl-[acp] + NADP+ <=> trans-Dec-2-enoyl-[acp] + NADPH + H+ (R04962, EC 1.3.1.10). Catalysed by enoyl-[acyl-carrier protein] reductase I: AO203_04685.
(17) Decanoyl-[acp] + Malonyl-[acyl-carrier protein] <=> 3-Oxododecanoyl-[acp]. Decanoyl-[acp] + Malonyl-[acyl-carrier protein] <=> 3-Oxododecanoyl-[acp] + CO2 + Acyl-carrier protein (R04963, EC 2.3.1.179). Catalysed by 3-oxoacyl-[acyl-carrier-protein] synthase II: AO203_04655.
(18) 3-Oxododecanoyl-[acp] <=> (3R)-3-Hydroxydodecanoyl-[acyl-carrier protein]. (3R)-3-Hydroxydodecanoyl-[acyl-carrier protein] + NADP+ <=> 3-Oxododecanoyl-[acp] + NADPH + H+ (R04964, EC 1.1.1.100). Catalysed by 3-oxoacyl-[acyl-carrier protein] reductase: AO203_04650, AO203_06090.
(19) (3R)-3-Hydroxydodecanoyl-[acyl-carrier protein] <=> trans-Dodec-2-enoyl-[acp]. (3R)-3-Hydroxydodecanoyl-[acyl-carrier protein] <=> trans-Dodec-2-enoyl-[acp] + H2O (R04965, EC 4.2.1.59). Catalysed by 3-hydroxyacyl-[acyl-carrier-protein] dehydratase: AO203_04625, AO203_04665.
(20) trans-Dodec-2-enoyl-[acp] <=> Dodecanoyl-[acyl-carrier protein]. Dodecanoyl-[acyl-carrier protein] + NAD+ <=> trans-Dodec-2-enoyl-[acp] + NADH + H+ (R04724, EC 1.3.1.9). Catalysed by enoyl-[acyl-carrier protein] reductase I: AO203_04685. Alternatively: Dodecanoyl-[acyl-carrier protein] + NADP+ <=> trans-Dodec-2-enoyl-[acp] + NADPH + H+ (R04725, EC 1.3.1.10). Catalysed by enoyl-[acyl-carrier protein] reductase I: AO203_04685.
(21) Dodecanoyl-[acyl-carrier protein] + Malonyl-[acyl-carrier protein] <=> 3-Oxotetradecanoyl-[acp]. Dodecanoyl-[acyl-carrier protein] + Malonyl-[acyl-carrier protein] <=> 3-Oxotetradecanoyl-[acp] + CO2 + Acyl-carrier protein (R04726, EC 2.3.1.179). Catalysed by 3-oxoacyl-[acyl-carrier-protein] synthase II: AO203_04655.
(22) 3-Oxotetradecanoyl-[acp] <=> (3R)-3-Hydroxytetradecanoyl-[acyl-carrier protein]. (3R)-3-Hydroxytetradecanoyl-[acyl-carrier protein] + NADP+ <=> 3-Oxotetradecanoyl-[acp] + NADPH + H+ (R04566, EC 1.1.1.100). Catalysed by 3-oxoacyl-[acyl-carrier protein] reductase: AO203_04650, AO203_06090.
(23) (3R)-3-Hydroxytetradecanoyl-[acyl-carrier protein] <=> trans-Tetradec-2-enoyl-[acp]. (3R)-3-Hydroxytetradecanoyl-[acyl-carrier protein] <=> trans-Tetradec-2-enoyl-[acp] + H2O (R04568, EC 4.2.1.59). Catalysed by 3-hydroxyacyl-[acyl-carrier-protein] dehydratase: AO203_04625, AO203_04665.
(24) trans-Tetradec-2-enoyl-[acp] <=> Tetradecanoyl-[acp]. Tetradecanoyl-[acp] + NAD+ <=> trans-Tetradec-2-enoyl-[acp] + NADH + H+ (R04966, EC 1.3.1.9). Catalysed by enoyl-[acyl-carrier protein] reductase I: AO203_04685. Alternatively: Tetradecanoyl-[acp] + NADP+ <=> trans-Tetradec-2-enoyl-[acp] + NADPH + H+ (R04967, EC 1.3.1.10). Catalysed by enoyl-[acyl-carrier protein] reductase I: AO203_04685.
(25) Tetradecanoyl-[acp] + Malonyl-[acyl-carrier protein] <=> 3-Oxohexadecanoyl-[acp]. Tetradecanoyl-[acp] + Malonyl-[acyl-carrier protein] <=> 3-Oxohexadecanoyl-[acp] + CO2 + Acyl-carrier protein (R04968, EC 2.3.1.179). Catalysed by 3-oxoacyl-[acyl-carrier-protein] synthase II: AO203_04655.
(26) 3-Oxohexadecanoyl-[acp] <=> (3R)-3-Hydroxypalmitoyl-[acyl-carrier protein]. (3R)-3-Hydroxypalmitoyl-[acyl-carrier protein] + NADP+ <=> 3-Oxohexadecanoyl-[acp] + NADPH + H+ (R04543, EC 1.1.1.100). Catalysed by 3-oxoacyl-[acyl-carrier protein] reductase: AO203_04650, AO203_06090.
(27) (3R)-3-Hydroxypalmitoyl-[acyl-carrier protein] <=> trans-Hexadec-2-enoyl-[acp]. (3R)-3-Hydroxypalmitoyl-[acyl-carrier protein] <=> trans-Hexadec-2-enoyl-[acp] + H2O (R04544, EC 4.2.1.59). Catalysed by 3-hydroxyacyl-[acyl-carrier-protein] dehydratase: AO203_04625, AO203_04665.
(28) trans-Hexadec-2-enoyl-[acp] <=> Hexadecanoyl-[acp]. Hexadecanoyl-[acp] + NAD+ <=> trans-Hexadec-2-enoyl-[acp] + NADH + H+ (R04969, EC 1.3.1.9). Catalysed by enoyl-[acyl-carrier protein] reductase I: AO203_04685. Alternatively: Hexadecanoyl-[acp] + NADP+ <=> trans-Hexadec-2-enoyl-[acp] + NADPH + H+ (R04970, EC 1.3.1.10). Catalysed by enoyl-[acyl-carrier protein] reductase I: AO203_04685.

[Reaction sequence 2]
(1) 5-Phospho-alpha-D-ribose 1-diphosphate + L-Glutamine <=> 5-Phosphoribosylamine. 5-Phosphoribosylamine + Diphosphate + L-Glutamate <=> L-Glutamine + 5-Phospho-alpha-D-ribose 1-diphosphate + H2O (R01072, EC 2.4.2.14). Catalysed by amidophosphoribosyltransferase: AO203_11490.
(2) 5-Phosphoribosylamine <=> 5'-Phosphoribosylglycinamide. ATP + 5-Phosphoribosylamine + Glycine <=> ADP + Orthophosphate + 5'-Phosphoribosylglycinamide (R04144, EC 6.3.4.13). Catalysed by phosphoribosylamine---glycine ligase: AO203_11470.
(3) 5'-Phosphoribosylglycinamide <=> 5'-Phosphoribosyl-N-formylglycinamide. 10-Formyltetrahydrofolate + 5'-Phosphoribosylglycinamide <=> Tetrahydrofolate + 5'-Phosphoribosyl-N-formylglycinamide (R04325, EC 2.1.2.2). Catalysed by phosphoribosylglycinamide formyltransferase 1: AO203_11480.
(4) 5'-Phosphoribosyl-N-formylglycinamide <=> 2-(Formamido)-N1-(5'-phosphoribosyl)acetamidine. ATP + 5'-Phosphoribosyl-N-formylglycinamide + L-Glutamine + H2O <=> ADP + Orthophosphate + 2-(Formamido)-N1-(5'-phosphoribosyl)acetamidine + L-Glutamate (R04463, EC 6.3.5.3). Catalysed by phosphoribosylformylglycinamidine synthase subunit PurS: AO203_11505; phosphoribosylformylglycinamidine synthase subunit PurQ / glutaminase: AO203_11500; phosphoribosylformylglycinamidine synthase subunit PurL: AO203_11495.
(5) 2-(Formamido)-N1-(5'-phosphoribosyl)acetamidine <=> Aminoimidazole ribotide. ATP + 2-(Formamido)-N1-(5'-phosphoribosyl)acetamidine <=> ADP + Orthophosphate + Aminoimidazole ribotide (R04208, EC 6.3.3.1). Catalysed by phosphoribosylformylglycinamidine cyclo-ligase: AO203_11485.
(6) Aminoimidazole ribotide <=> 5-Carboxyamino-1-(5-phospho-D-ribosyl)imidazole. ATP + Aminoimidazole ribotide + HCO3- <=> ADP + Orthophosphate + 5-Carboxyamino-1-(5-phospho-D-ribosyl)imidazole (R07404, EC 6.3.4.18). Catalysed by 5-(carboxyamino)imidazole ribonucleotide synthase: AO203_11525.
(7) 5-Carboxyamino-1-(5-phospho-D-ribosyl)imidazole <=> 1-(5-Phospho-D-ribosyl)-5-amino-4-imidazolecarboxylate (R07405, EC 5.4.99.18). Catalysed by 5-(carboxyamino)imidazole ribonucleotide mutase: AO203_11530.
(8) 1-(5-Phospho-D-ribosyl)-5-amino-4-imidazolecarboxylate <=> 1-(5'-Phosphoribosyl)-5-amino-4-(N-succinocarboxamide)-imidazole. ATP + 1-(5-Phospho-D-ribosyl)-5-amino-4-imidazolecarboxylate + L-Aspartate <=> ADP + Orthophosphate + 1-(5'-Phosphoribosyl)-5-amino-4-(N-succinocarboxamide)-imidazole (R04591, EC 6.3.2.6). Catalysed by phosphoribosylaminoimidazole-succinocarboxamide synthase: AO203_11510.
(9) 1-(5'-Phosphoribosyl)-5-amino-4-(N-succinocarboxamide)-imidazole <=> 1-(5'-Phosphoribosyl)-5-amino-4-imidazolecarboxamide. 1-(5'-Phosphoribosyl)-5-amino-4-(N-succinocarboxamide)-imidazole <=> Fumarate + 1-(5'-Phosphoribosyl)-5-amino-4-imidazolecarboxamide (R04559, EC 4.3.2.2). Catalysed by adenylosuccinate lyase: AO203_03690.
(10) 1-(5'-Phosphoribosyl)-5-amino-4-imidazolecarboxamide <=> 1-(5'-Phosphoribosyl)-5-formamido-4-imidazolecarboxamide. 10-Formyltetrahydrofolate + 1-(5'-Phosphoribosyl)-5-amino-4-imidazolecarboxamide <=> Tetrahydrofolate + 1-(5'-Phosphoribosyl)-5-formamido-4-imidazolecarboxamide (R04560, EC 2.1.2.3). Catalysed by phosphoribosylaminoimidazolecarboxamide formyltransferase / IMP cyclohydrolase: purH (AO203_11475).
(11) 1-(5'-Phosphoribosyl)-5-formamido-4-imidazolecarboxamide <=> IMP. IMP + H2O <=> 1-(5'-Phosphoribosyl)-5-formamido-4-imidazolecarboxamide (R01127, EC 3.5.4.10). Catalysed by phosphoribosylaminoimidazolecarboxamide formyltransferase / IMP cyclohydrolase: purH.

[Reaction sequence 3]
(1) L-Aspartate <=> 4-Phospho-L-aspartate. ATP + L-Aspartate <=> ADP + 4-Phospho-L-aspartate (R00480, EC 2.7.2.4). Catalysed by aspartate kinase: AO203_07240, AO203_09805.
(2) 4-Phospho-L-aspartate <=> L-Aspartate 4-semialdehyde. L-Aspartate 4-semialdehyde + Orthophosphate + NADP+ <=> 4-Phospho-L-aspartate + NADPH + H+ (R02291, EC 1.2.1.11). Catalysed by aspartate-semialdehyde dehydrogenase: AO203_07275.
(3) L-Aspartate 4-semialdehyde <=> (2S,4S)-4-Hydroxy-2,3,4,5-tetrahydrodipicolinate. L-Aspartate 4-semialdehyde + Pyruvate <=> (2S,4S)-4-Hydroxy-2,3,4,5-tetrahydrodipicolinate + H2O (R10147, EC 4.3.3.7). Catalysed by 4-hydroxy-tetrahydrodipicolinate synthase: AO203_07260.
(4) (2S,4S)-4-Hydroxy-2,3,4,5-tetrahydrodipicolinate <=> 2,3,4,5-Tetrahydrodipicolinate. 2,3,4,5-Tetrahydrodipicolinate + NAD+ + H2O <=> (2S,4S)-4-Hydroxy-2,3,4,5-tetrahydrodipicolinate + NADH + H+ (R04198, EC 1.17.1.8). Catalysed by 4-hydroxy-tetrahydrodipicolinate reductase: AO203_07265. Alternatively: 2,3,4,5-Tetrahydrodipicolinate + NADP+ + H2O <=> (2S,4S)-4-Hydroxy-2,3,4,5-tetrahydrodipicolinate + NADPH + H+ (R04199, EC 1.17.1.8). Catalysed by 4-hydroxy-tetrahydrodipicolinate reductase: AO203_07265.
(5) 2,3,4,5-Tetrahydrodipicolinate <=> N-Acetyl-L-2-amino-6-oxopimelate. 2,3,4,5-Tetrahydrodipicolinate + Acetyl-CoA + H2O <=> N-Acetyl-L-2-amino-6-oxopimelate + CoA (R04364, EC 2.3.1.89). Catalysed by tetrahydrodipicolinate N-acetyltransferase: AO203_07250.
(6) N-Acetyl-L-2-amino-6-oxopimelate <=> N6-Acetyl-LL-2,6-diaminoheptanedioate. N6-Acetyl-LL-2,6-diaminoheptanedioate + 2-Oxoglutarate <=> N-Acetyl-L-2-amino-6-oxopimelate + L-Glutamate (R04467, EC 2.6.1.-). Catalysed by aminotransferase: AO203_07270, AO203_07635.
(7) N6-Acetyl-LL-2,6-diaminoheptanedioate <=> LL-2,6-Diaminoheptanedioate. N6-Acetyl-LL-2,6-diaminoheptanedioate + H2O <=> Acetate + LL-2,6-Diaminoheptanedioate (R02733, EC 3.5.1.47). Catalysed by N-acetyldiaminopimelate deacetylase: AO203_07255.
(8) LL-2,6-Diaminoheptanedioate <=> meso-2,6-Diaminoheptanedioate (R02735, EC 5.1.1.7). Catalysed by diaminopimelate epimerase: AO203_07235.
(9) meso-2,6-Diaminoheptanedioate <=> L-Lysine. meso-2,6-Diaminoheptanedioate <=> L-Lysine + CO2 (R00451, EC 4.1.1.20). Catalysed by diaminopimelate decarboxylase: AO203_07245.

[Reaction sequence 4]
(1) D-Fructose 6-phosphate <=> D-Glucosamine 6-phosphate. L-Glutamine + D-Fructose 6-phosphate <=> L-Glutamate + D-Glucosamine 6-phosphate (R00768, EC 2.6.1.16). Catalysed by glutamine---fructose-6-phosphate transaminase (isomerizing): AO203_05035.
(2) D-Glucosamine 6-phosphate <=> alpha-D-Glucosamine 1-phosphate. alpha-D-Glucosamine 1-phosphate <=> D-Glucosamine 6-phosphate (R02060, EC 5.4.2.10). Catalysed by phosphoglucosamine mutase: AO203_06385.
(3) alpha-D-Glucosamine 1-phosphate <=> N-Acetyl-alpha-D-glucosamine 1-phosphate. Acetyl-CoA + alpha-D-Glucosamine 1-phosphate <=> CoA + N-Acetyl-alpha-D-glucosamine 1-phosphate (R05332, EC 2.3.1.157). Catalysed by bifunctional UDP-N-acetylglucosamine pyrophosphorylase / glucosamine-1-phosphate N-acetyltransferase: AO203_01840.
(4) N-Acetyl-alpha-D-glucosamine 1-phosphate <=> UDP-N-acetyl-alpha-D-glucosamine. UTP + N-Acetyl-alpha-D-glucosamine 1-phosphate <=> Diphosphate + UDP-N-acetyl-alpha-D-glucosamine (R00416, EC 2.7.7.23). Catalysed by bifunctional UDP-N-acetylglucosamine pyrophosphorylase / glucosamine-1-phosphate N-acetyltransferase: AO203_01840.
(5) UDP-N-acetyl-alpha-D-glucosamine <=> UDP-N-acetyl-3-(1-carboxyvinyl)-D-glucosamine. Phosphoenolpyruvate + UDP-N-acetyl-alpha-D-glucosamine <=> UDP-N-acetyl-3-(1-carboxyvinyl)-D-glucosamine + Orthophosphate (R00660, EC 2.5.1.7). Catalysed by UDP-N-acetylglucosamine 1-carboxyvinyltransferase: AO203_01755.
(6) UDP-N-acetyl-3-(1-carboxyvinyl)-D-glucosamine <=> UDP-N-acetylmuramate. UDP-N-acetylmuramate + NAD+ <=> UDP-N-acetyl-3-(1-carboxyvinyl)-D-glucosamine + NADH + H+ (R03191, EC 1.3.1.98). Catalysed by UDP-N-acetylmuramate dehydrogenase: murB (AO203_06350). Alternatively: UDP-N-acetylmuramate + NADP+ <=> UDP-N-acetyl-3-(1-carboxyvinyl)-D-glucosamine + NADPH + H+ (R03192, EC 1.3.1.98). Catalysed by UDP-N-acetylmuramate dehydrogenase: murB.

[Reaction sequence 5]
(1) Glycerone phosphate <=> D-Glyceraldehyde 3-phosphate. D-Glyceraldehyde 3-phosphate <=> Glycerone phosphate (R01015, EC 5.3.1.1). Catalysed by triosephosphate isomerase (TIM): tpiA (AO203_06300).
(2) D-Glyceraldehyde 3-phosphate <=> 3-Phospho-D-glyceroyl phosphate. D-Glyceraldehyde 3-phosphate + Orthophosphate + NAD+ <=> 3-Phospho-D-glyceroyl phosphate + NADH + H+ (R01061, EC 1.2.1.12). Catalysed by glyceraldehyde 3-phosphate dehydrogenase (phosphorylating): AO203_06290.
(3) 3-Phospho-D-glyceroyl phosphate <=> 3-Phospho-D-glycerate. ATP + 3-Phospho-D-glycerate <=> ADP + 3-Phospho-D-glyceroyl phosphate (R01512, EC 2.7.2.3). Catalysed by phosphoglycerate kinase: AO203_06295.
(4) 3-Phospho-D-glycerate <=> 2-Phospho-D-glycerate. 2-Phospho-D-glycerate <=> 3-Phospho-D-glycerate (R01518, EC 5.4.2.11). Catalysed by 2,3-bisphosphoglycerate-dependent phosphoglycerate mutase: AO203_01230, gpmA (AO203_02005).
(5) 2-Phospho-D-glycerate <=> Phosphoenolpyruvate. 2-Phospho-D-glycerate <=> Phosphoenolpyruvate + H2O (R00658, EC 4.2.1.11). Catalysed by enolase 1/2/3: AO203_07330.
(6) Phosphoenolpyruvate <=> Pyruvate. ATP + Pyruvate <=> ADP + Phosphoenolpyruvate (R00200, EC 2.7.1.40). Catalysed by pyruvate kinase: AO203_07735.

[Reaction sequence 6]
(1) L-Aspartate <=> 4-Phospho-L-aspartate. Reaction R00480 (AO203_07240, AO203_09805), as in step 1 of reaction sequence 3.
(2) 4-Phospho-L-aspartate <=> L-Aspartate 4-semialdehyde. Reaction R02291 (AO203_07275), as in step 2 of reaction sequence 3.
(3) L-Aspartate 4-semialdehyde <=> L-Homoserine. L-Homoserine + NAD+ <=> L-Aspartate 4-semialdehyde + NADH + H+ (R01773, EC 1.1.1.3). Catalysed by homoserine dehydrogenase: AO203_09795. Alternatively: L-Homoserine + NADP+ <=> L-Aspartate 4-semialdehyde + NADPH + H+ (R01775, EC 1.1.1.3). Catalysed by homoserine dehydrogenase: AO203_09795.
(4) L-Homoserine <=> O-Phospho-L-homoserine. ATP + L-Homoserine <=> ADP + O-Phospho-L-homoserine (R01771, EC 2.7.1.39). Catalysed by homoserine kinase: AO203_09790.
(5) O-Phospho-L-homoserine <=> L-Threonine. O-Phospho-L-homoserine + H2O <=> L-Threonine + Orthophosphate (R01466, EC 4.2.3.1). Catalysed by threonine synthase: AO203_09800.

[Reaction sequence 7]
(1) beta-D-Glucose 6-phosphate <=> D-Glucono-1,5-lactone 6-phosphate. beta-D-Glucose 6-phosphate + NADP+ <=> D-Glucono-1,5-lactone 6-phosphate + NADPH + H+ (R02736, EC 1.1.1.363, 1.1.1.49). Catalysed by glucose-6-phosphate 1-dehydrogenase: AO203_00810. Alternatively: beta-D-Glucose 6-phosphate + NAD+ <=> D-Glucono-1,5-lactone 6-phosphate + NADH + H+ (R10907, EC 1.1.1.363). Catalysed by glucose-6-phosphate 1-dehydrogenase: AO203_00810.
(2) D-Glucono-1,5-lactone 6-phosphate <=> 6-Phospho-D-gluconate. D-Glucono-1,5-lactone 6-phosphate + H2O <=> 6-Phospho-D-gluconate (R02035, EC 3.1.1.31). Catalysed by 6-phosphogluconolactonase: AO203_06045.
(3) 6-Phospho-D-gluconate <=> D-Ribulose 5-phosphate. 6-Phospho-D-gluconate + NADP+ <=> D-Ribulose 5-phosphate + CO2 + NADPH + H+ (R01528, EC 1.1.1.44). Catalysed by 6-phosphogluconate dehydrogenase: AO203_03200. Alternatively: 6-Phospho-D-gluconate + NAD+ <=> D-Ribulose 5-phosphate + CO2 + NADH + H+ (R10221, EC 1.1.1.343). Catalysed by 6-phosphogluconate dehydrogenase: AO203_03200.

[Reaction sequence 8]
(1) L-Aspartate <=> Iminoaspartate. L-Aspartate + Oxygen <=> Iminoaspartate + Hydrogen peroxide (R00481, EC 1.4.3.16). Catalysed by L-aspartate oxidase: AO203_04565.
(2) Iminoaspartate <=> Quinolinate. Quinolinate + 2 H2O + Orthophosphate <=> Iminoaspartate + Glycerone phosphate (R04292, EC 2.5.1.72). Catalysed by quinolinate synthase: AO203_04560.
(3) Quinolinate <=> Nicotinate D-ribonucleotide. Nicotinate D-ribonucleotide + Diphosphate + CO2 <=> Quinolinate + 5-Phospho-alpha-D-ribose 1-diphosphate (R03348, EC 2.4.2.19). Catalysed by nicotinate-nucleotide pyrophosphorylase (carboxylating): AO203_03345.
(4) Nicotinate D-ribonucleotide <=> Deamino-NAD+. ATP + Nicotinate D-ribonucleotide <=> Diphosphate + Deamino-NAD+ (R03005, EC 2.7.7.18). Catalysed by nicotinate-nucleotide adenylyltransferase: nadD (AO203_11345).
(5) Deamino-NAD+ <=> NAD+. ATP + Deamino-NAD+ + Ammonia <=> AMP + Diphosphate + NAD+ (R00189, EC 6.3.1.5). Catalysed by NAD+ synthase: AO203_05320.

[Reaction sequence 9]
(1) Pantothenate <=> D-4'-Phosphopantothenate. ATP + Pantothenate <=> ADP + D-4'-Phosphopantothenate (R03018, EC 2.7.1.33). Catalysed by type I pantothenate kinase: AO203_04420.
(2) D-4'-Phosphopantothenate <=> (R)-4'-Phosphopantothenoyl-L-cysteine. CTP + D-4'-Phosphopantothenate + L-Cysteine <=> CMP + Diphosphate + (R)-4'-Phosphopantothenoyl-L-cysteine (R04231, EC 6.3.2.5). Catalysed by phosphopantothenoylcysteine decarboxylase / phosphopantothenate---cysteine ligase: AO203_07645.
(3) (R)-4'-Phosphopantothenoyl-L-cysteine <=> Pantetheine 4'-phosphate. (R)-4'-Phosphopantothenoyl-L-cysteine <=> Pantetheine 4'-phosphate + CO2 (R03269, EC 4.1.1.36). Catalysed by phosphopantothenoylcysteine decarboxylase / phosphopantothenate---cysteine ligase: AO203_07645.
(4) Pantetheine 4'-phosphate <=> Dephospho-CoA. ATP + Pantetheine 4'-phosphate <=> Diphosphate + Dephospho-CoA (R03035, EC 2.7.7.3). Catalysed by pantetheine-phosphate adenylyltransferase: AO203_07165.
(5) Dephospho-CoA <=> CoA. ATP + Dephospho-CoA <=> ADP + CoA (R00130, EC 2.7.1.24). Catalysed by dephospho-CoA kinase: AO203_11435.

[Reaction sequence 10]
(1) Tetrahydrofolate <=> 5,10-Methylenetetrahydrofolate. 5,10-Methylenetetrahydrofolate + Glycine + H2O <=> Tetrahydrofolate + L-Serine (R00945, EC 2.1.2.1). Catalysed by glycine hydroxymethyltransferase: glyA (AO203_01695).
(2) 5,10-Methylenetetrahydrofolate <=> 5,10-Methenyltetrahydrofolate. 5,10-Methylenetetrahydrofolate + NADP+ <=> 5,10-Methenyltetrahydrofolate + NADPH (R01220, EC 1.5.1.5). Catalysed by methylenetetrahydrofolate dehydrogenase (NADP+) / methenyltetrahydrofolate cyclohydrolase: AO203_10330, AO203_10340.
(3) 5,10-Methenyltetrahydrofolate <=> 10-Formyltetrahydrofolate. 5,10-Methenyltetrahydrofolate + H2O <=> 10-Formyltetrahydrofolate + H+ (R01655, EC 3.5.4.9). Catalysed by methylenetetrahydrofolate dehydrogenase (NADP+) / methenyltetrahydrofolate cyclohydrolase: AO203_10330, AO203_10340.
(4) 10-Formyltetrahydrofolate <=> Tetrahydrofolate. Tetrahydrofolate + Formate + ATP <=> ADP + Orthophosphate + 10-Formyltetrahydrofolate (R00943, EC 6.3.4.3). Catalysed by formate--tetrahydrofolate ligase: AO203_09135, AO203_11535.

[Reaction sequence 11]
(1) D-Galactose <=> alpha-D-Galactose (R10619, EC 5.1.3.3). Catalysed by aldose 1-epimerase: AO203_11025.
(2) alpha-D-Galactose <=> alpha-D-Galactose 1-phosphate. ATP + alpha-D-Galactose <=> ADP + alpha-D-Galactose 1-phosphate (R01092, EC 2.7.1.6). Catalysed by galactokinase: AO203_11035.
(3) alpha-D-Galactose 1-phosphate + UDP-glucose <=> UDP-alpha-D-galactose + D-Glucose 1-phosphate. UDP-glucose + alpha-D-Galactose 1-phosphate <=> D-Glucose 1-phosphate + UDP-alpha-D-galactose (R00955, EC 2.7.7.12). Catalysed by UDPglucose--hexose-1-phosphate uridylyltransferase: AO203_11030.
(4) UDP-alpha-D-galactose <=> UDP-glucose. UDP-glucose <=> UDP-alpha-D-galactose (R00291, EC 5.1.3.2). Catalysed by UDP-glucose 4-epimerase: AO203_11145.

[Reaction sequence 12 (genes listed for only part of it)]
(1) Acetyl-CoA <=> Malonyl-CoA. ATP + Acetyl-CoA + HCO3- <=> ADP + Orthophosphate + Malonyl-CoA (R00742, EC 6.4.1.2). Catalysed by acetyl-CoA carboxylase, biotin carboxylase subunit: AO203_04670; acetyl-CoA carboxylase carboxyl transferase subunit alpha: AO203_04680, AO203_07910; acetyl-CoA carboxylase carboxyl transferase subunit beta: AO203_04675; acetyl-CoA carboxylase biotin carboxyl carrier protein: AO203_04660.
(2) Malonyl-CoA <=> Malonyl-[acyl-carrier protein]. Malonyl-CoA + Acyl-carrier protein <=> CoA + Malonyl-[acyl-carrier protein] (R01626, EC 2.3.1.39). Catalysed by [acyl-carrier-protein] S-malonyltransferase: AO203_04645.
(3) From the substrate of step 1: Acetyl-CoA <=> Acetyl-[acyl-carrier protein]. Reaction R01624. No gene is listed for this step.
(4) Acetyl-[acyl-carrier protein] + Malonyl-[acyl-carrier protein] <=> Acetoacetyl-[acp]. Reaction R04355 (AO203_04655), as in step 1 of reaction sequence 1.
- Alternative to steps 3-4: Acetyl-CoA + Malonyl-[acyl-carrier protein] <=> Acetoacetyl-[acp]. Acetyl-CoA + Malonyl-[acyl-carrier protein] <=> Acetoacetyl-[acp] + CoA + CO2 (R10707, EC 2.3.1.180). Catalysed by 3-oxoacyl-[acyl-carrier-protein] synthase III: AO203_04635.

[Reaction sequence 13]
(1) Dimethylallyl diphosphate + Isopentenyl diphosphate <=> Geranyl diphosphate. Dimethylallyl diphosphate + Isopentenyl diphosphate <=> Diphosphate + Geranyl diphosphate (R01658, EC 2.5.1.1). Catalysed by geranylgeranyl diphosphate synthase, type II: AO203_10315.
(2) Geranyl diphosphate + Isopentenyl diphosphate <=> trans,trans-Farnesyl diphosphate. Geranyl diphosphate + Isopentenyl diphosphate <=> Diphosphate + trans,trans-Farnesyl diphosphate (R02003, EC 2.5.1.10). Catalysed by geranylgeranyl diphosphate synthase, type II: AO203_10315.
(3) trans,trans-Farnesyl diphosphate + Isopentenyl diphosphate <=> Geranylgeranyl diphosphate. trans,trans-Farnesyl diphosphate + Isopentenyl diphosphate <=> Diphosphate + Geranylgeranyl diphosphate (R02061, EC 2.5.1.29). Catalysed by geranylgeranyl diphosphate synthase, type II: AO203_10315.

[Reaction sequence 14]
(1) L-Serine <=> O-Acetyl-L-serine. L-Serine + Acetyl-CoA <=> O-Acetyl-L-serine + CoA (R00586, EC 2.3.1.30). Catalysed by serine O-acetyltransferase: AO203_04575; serine O-acetyltransferase: AO203_09895.
(2) O-Acetyl-L-serine + Hydrogen sulfide <=> L-Cysteine. O-Acetyl-L-serine + Hydrogen sulfide <=> L-Cysteine + Acetate (R00897, EC 2.5.1.47). Catalysed by cysteine synthase: AO203_04585, AO203_09900.

[Reaction sequence 15]
(1) Acetyl-CoA <=> Acetyl phosphate. Acetyl-CoA + Orthophosphate <=> CoA + Acetyl phosphate (R00230, EC 2.3.1.8). Catalysed by phosphate acetyltransferase: eutD (AO203_06335).
(2) Acetyl phosphate <=> Acetate. ATP + Acetate <=> ADP + Acetyl phosphate (R00315, EC 2.7.2.1). Catalysed by acetate kinase: AO203_05055, AO203_06485.

[Reaction sequence 16 (genes listed for only part of it)]
(1) beta-D-Glucose 6-phosphate <=> D-Glucono-1,5-lactone 6-phosphate. Reaction R02736 (AO203_00810), as in step 1 of reaction sequence 7. Alternatively: Reaction R10907 (AO203_00810), as in step 1 of reaction sequence 7.
(2) D-Glucono-1,5-lactone 6-phosphate <=> 6-Phospho-D-gluconate. Reaction R02035 (AO203_06045), as in step 2 of reaction sequence 7.
(3) 6-Phospho-D-gluconate <=> D-Ribulose 5-phosphate. Reaction R01528 (AO203_03200), as in step 3 of reaction sequence 7. Alternatively: Reaction R10221 (AO203_03200), as in step 3 of reaction sequence 7.
(4) D-Ribulose 5-phosphate <=> D-Xylulose 5-phosphate (R01529, EC 5.1.3.1). Catalysed by ribulose-phosphate 3-epimerase: AO203_10240.
(5) From the product of step 3: D-Ribulose 5-phosphate <=> D-Ribose 5-phosphate. D-Ribose 5-phosphate <=> D-Ribulose 5-phosphate (R01056, EC 5.3.1.6). Catalysed by ribose 5-phosphate isomerase A: AO203_05640.
(6) D-Ribose 5-phosphate + D-Xylulose 5-phosphate <=> Sedoheptulose 7-phosphate + D-Glyceraldehyde 3-phosphate. Reaction R01641. No gene is listed for this step.
(7) Sedoheptulose 7-phosphate + D-Glyceraldehyde 3-phosphate <=> D-Erythrose 4-phosphate + D-Fructose 6-phosphate. Reaction R08575. No gene is listed for this step.
(8) D-Erythrose 4-phosphate + D-Xylulose 5-phosphate <=> D-Fructose 6-phosphate + D-Glyceraldehyde 3-phosphate. Reaction R01067. No gene is listed for this step.
(9) D-Fructose 6-phosphate <=> alpha-D-Glucose 6-phosphate. alpha-D-Glucose 6-phosphate <=> D-Fructose 6-phosphate (R13199, EC 5.3.1.9). Catalysed by glucose-6-phosphate isomerase: pgi (AO203_06525).
(10) alpha-D-Glucose 6-phosphate <=> beta-D-Glucose 6-phosphate (R02739, EC 5.3.1.9). Catalysed by glucose-6-phosphate isomerase: pgi.

[Reaction sequence 17 (genes listed for only part of it)]
(1) alpha-D-Glucose <=> alpha-D-Glucose 6-phosphate. Reaction R01786 or R02189 or R09085. No gene is listed for this step.
(2) alpha-D-Glucose 6-phosphate <=> D-Fructose 6-phosphate. Reaction R13199 (pgi), as in step 9 of reaction sequence 16.
(3) D-Fructose 6-phosphate <=> D-Fructose 1,6-bisphosphate. ATP + D-Fructose 6-phosphate <=> ADP + D-Fructose 1,6-bisphosphate (R00756, EC 2.7.1.11). Catalysed by 6-phosphofructokinase 1: AO203_07730.
(4) D-Fructose 1,6-bisphosphate <=> Glycerone phosphate + D-Glyceraldehyde 3-phosphate (R01068, EC 4.1.2.13). Catalysed by fructose-bisphosphate aldolase, class II: AO203_00230.
(5) Glycerone phosphate <=> D-Glyceraldehyde 3-phosphate. Reaction R01015 (tpiA), as in step 1 of reaction sequence 5.
(6) D-Glyceraldehyde 3-phosphate <=> 3-Phospho-D-glyceroyl phosphate. Reaction R01061 (AO203_06290), as in step 2 of reaction sequence 5.
(7) 3-Phospho-D-glyceroyl phosphate <=> 3-Phospho-D-glycerate. Reaction R01512 (AO203_06295), as in step 3 of reaction sequence 5.
(8) 3-Phospho-D-glycerate <=> 2-Phospho-D-glycerate. Reaction R01518 (AO203_01230, gpmA), as in step 4 of reaction sequence 5.
(9) 2-Phospho-D-glycerate <=> Phosphoenolpyruvate. Reaction R00658 (AO203_07330), as in step 5 of reaction sequence 5.
(10) Phosphoenolpyruvate <=> Pyruvate. Reaction R00200 (AO203_07735), as in step 6 of reaction sequence 5.

[Reaction sequence 18 (genes listed for only part of it)]
(1) GTP <=> Formamidopyrimidine nucleoside triphosphate. Reaction R00428. No gene is listed for this step.
(2) Formamidopyrimidine nucleoside triphosphate <=> 2,5-Diaminopyrimidine nucleoside triphosphate. Reaction R05046. No gene is listed for this step.
(3) 2,5-Diaminopyrimidine nucleoside triphosphate <=> 2,5-Diamino-6-(5'-triphosphoryl-3',4'-trihydroxy-2'-oxopentyl)-amino-4-oxopyrimidine. Reaction R05048. No gene is listed for this step.
(4) 2,5-Diamino-6-(5'-triphosphoryl-3',4'-trihydroxy-2'-oxopentyl)-amino-4-oxopyrimidine <=> 7,8-Dihydroneopterin 3'-triphosphate. Reaction R04639. No gene is listed for this step.
(5) 7,8-Dihydroneopterin 3'-triphosphate <=> Dihydroneopterin phosphate. 7,8-Dihydroneopterin 3'-triphosphate + H2O <=> Dihydroneopterin phosphate + Diphosphate (R04638, EC 3.6.1.67). Catalysed by dihydroneopterin triphosphate pyrophosphohydrolase: AO203_08785.
(6) Dihydroneopterin phosphate <=> 7,8-Dihydroneopterin. Reaction R04621. No gene is listed for this step.
(7) 7,8-Dihydroneopterin <=> 6-(Hydroxymethyl)-7,8-dihydropterin. 7,8-Dihydroneopterin <=> Glycolaldehyde + 6-(Hydroxymethyl)-7,8-dihydropterin (R03504, EC 4.1.2.25). Catalysed by 7,8-dihydroneopterin aldolase/epimerase/oxygenase: AO203_08765.

This pathway is Metabolic pathways - Lactobacillus gallinarum.
KEGG pathway lgl01100
Class: Pathway map
